One subsystem of Lactobacillus johnsonii strain UMNLJ114 (Tjmoutinho/Lactobacillus), a genome-scale metabolic model of Lactobacillus johnsonii: 36 reactions and 35 genes.
The model file names no subsystems; reactions are grouped by the subsystem or pathway that their identifiers have in BiGG, VMH, KEGG or MetaCyc, so a group may be only a fragment of its pathway.

reaction | equation | compartment | EC | gene rule | PMID
ATP:CMP phosphotransferase | ATP + CMP + H+ ⇌ ADP + CDP | cytosol | 2.7.4.14, 2.7.4.25 | 33959_._337_._peg_._780 | -
2'-Deoxycytidine diphosphate:oxidized-thioredoxin 2'-oxidoreductase | CDP + trdrd → H2O + dCDP + trdox | cytosol | 1.17.4.1 | 33959_._337_._peg_._584 | -
ATP:dCMP phosphotransferase | ATP + H+ + dCMP ⇌ ADP + dCDP | cytosol | 2.7.4.14, 2.7.4.25 | 33959_._337_._peg_._780 | -
NADPH:oxidized-thioredoxin oxidoreductase | NADPH + H+ + trdox ⇌ NADP + trdrd | cytosol | 1.6.4.5, 1.8.1.9 | 33959_._337_._peg_._1166 or 33959_._337_._peg_._675 | -
2'-Deoxyuridine 5'-triphosphate:oxydized-thioredoxin 2'-oxidoreductase | CTP + trdrd → H2O + dCTP + trdox | cytosol | 1.17.4.2 | 33959_._337_._peg_._1026 | -
2'-Deoxyuridine 5'-triphosphate:oxydized-thioredoxin 2'-oxidoreductase | UTP + trdrd → H2O + dUTP + trdox | cytosol | 1.17.4.2 | 33959_._337_._peg_._1026 | -
dUTP nucleotidohydrolase | H2O + dUTP → PPi + 2 H+ + dUMP | cytosol | 3.6.1.19, 3.6.1.23 | 33959_._337_._peg_._1814 or 33959_._337_._peg_._139 | -
ATP:deoxyuridine 5'-phosphotransferase | ATP + Deoxyuridine ⇌ ADP + H+ + dUMP | cytosol | 2.7.1.21 | 33959_._337_._peg_._1185 | -
ATP:dUMP phosphotransferase | ATP + H+ + dUMP ⇌ ADP + dUDP | cytosol | 2.7.4.4, 2.7.4.9 | 33959_._337_._peg_._633 | -
5,10-Methylenetetrahydrofolate:dUMP C-methyltransferase | 5-10-Methylenetetrahydrofolate + dUMP → dTMP + Dihydrofolate | cytosol | 2.1.1.45 | 33959_._337_._peg_._254 | -
ATP:thymidine 5'-phosphotransferase | ATP + Thymidine ⇌ ADP + H+ + dTMP | cytosol | 2.7.1.21 | 33959_._337_._peg_._1185 | -
ATP:dTMP phosphotransferase | ATP + H+ + dTMP ⇌ ADP + dTDP | cytosol | 2.7.4.12, 2.7.4.13, 2.7.4.9 | 33959_._337_._peg_._736 | -
2'-Deoxyuridine 5'-diphosphate:oxidized-thioredoxin 2'-oxidoreductase | UDP + trdrd → H2O + dUDP + trdox | cytosol | 1.17.4.1 | 33959_._337_._peg_._584 | -
dCMP aminohydrolase | H2O + H+ + dCMP → NH3 + dUMP | cytosol | 3.5.4.12 | 33959_._337_._peg_._1353 | -
Orotidine-5'-phosphate:diphosphate phospho-alpha-D-ribosyl-transferase | PRPP + Orotate → PPi + H+ + Orotidylic acid | cytosol | 2.4.2.10 | 33959_._337_._peg_._1539 | -
orotidine-5'-phosphate carboxy-lyase (UMP-forming) | H+ + Orotidylic acid → CO2 + UMP | cytosol | 4.1.1.23 | 33959_._337_._peg_._1538 | -
GTP:uridine 5'-phosphotransferase | GTP + Uridine ⇌ GDP + H+ + UMP | cytosol | 2.7.1.48 | 33959_._337_._peg_._1571 | -
ATP:UMP phosphotransferase | ATP + H+ + UMP ⇌ ADP + UDP | cytosol | 2.7.4.14, 2.7.4.22, 2.7.4.4 | 33959_._337_._peg_._1113 or 33959_._337_._peg_._633 | -
ATP:uridine 5'-phosphotransferase | ATP + Uridine ⇌ ADP + H+ + UMP | cytosol | 2.7.1.48 | 33959_._337_._peg_._1571 | -
ITP:uridine 5'-phosphotransferase | ITP + Uridine ⇌ H+ + IDP + UMP | cytosol | 2.7.1.48 | 33959_._337_._peg_._1571 | -
ITP:cytidine 5'-phosphotransferase | ITP + Cytidine ⇌ CMP + H+ + IDP | cytosol | 2.7.1.48 | 33959_._337_._peg_._780 | -
(S)-Dihydroorotate amidohydrolase | H2O + S-Dihydroorotate ⇌ H+ + N-Carbamoyl-L-aspartate | cytosol | 3.5.2.3 | 33959_._337_._peg_._1534 | -
GTP:cytidine 5'-phosphotransferase | GTP + Cytidine ⇌ GDP + CMP + H+ | cytosol | 2.7.1.-, 2.7.1.48 | 33959_._337_._peg_._1571 | -
2',3'-Cyclic CMP 3'-nucleotidohydrolase | H2O + 2',3'-Cyclic CMP → H+ + 3'-CMP | cytosol | 3.1.4.16 | 33959_._337_._peg_._767 | -
2',3'-Cyclic UMP 3'-nucleotidohydrolase | H2O + 2',3'-Cyclic UMP → H+ + 3'-UMP | cytosol | 3.1.4.16 | 33959_._337_._peg_._767 | -
UTP:L-glutamine amido-ligase (ADP-forming) | H2O + ATP + L-Glutamine + UTP → ADP + Phosphate + L-Glutamate + CTP + 2 H+ | cytosol | 6.3.4.2 | 33959_._337_._peg_._1329 | -
UTP:ammonia ligase(ADP-forming) | ATP + NH3 + UTP ⇌ ADP + Phosphate + CTP + 2 H+ | cytosol | 6.3.4.2 | 33959_._337_._peg_._1329 | -
hydrogen-carbonate:L-glutamine amido-ligase (ADP-forming, carbamate-phosphorylating) | H2O + 2 ATP + L-Glutamine + H2CO3 → 2 ADP + Phosphate + L-Glutamate + 2 H+ + Carbamoylphosphate | cytosol | 6.3.5.5 | (33959_._337_._peg_._1384 or 33959_._337_._peg_._1532) and (33959_._337_._peg_._1385 or 33959_._337_._peg_._1533) | -
Carbamoyl-phosphate:L-aspartate carbamoyltransferase | L-Aspartate + Carbamoylphosphate → Phosphate + H+ + N-Carbamoyl-L-aspartate | cytosol | 2.1.3.2 | 33959_._337_._peg_._1535 | -
ATP:cytidine 5'-phosphotransferase | ATP + Cytidine ⇌ ADP + CMP + H+ | cytosol | 2.7.1.-, 2.7.1.213, 2.7.1.48 | 33959_._337_._peg_._1571 | -
UTP:cytidine 5'-phosphotransferase | UTP + Cytidine ⇌ UDP + CMP + H+ | cytosol | 2.7.1.48 | 33959_._337_._peg_._1571 | -
Deoxycytidine aminohydrolase | H2O + H+ + Deoxycytidine → NH3 + Deoxyuridine | cytosol | 3.5.4.14, 3.5.4.5 | 33959_._337_._peg_._1948 or 33959_._337_._peg_._640 | -
Cytidine aminohydrolase | H2O + H+ + Cytidine → NH3 + Uridine | cytosol | 3.5.4.5 | 33959_._337_._peg_._1948 or 33959_._337_._peg_._640 | -
Uridine:phosphate alpha-D-ribosyltransferase | Phosphate + Uridine ⇌ Uracil + Ribose 1-phosphate | cytosol | 2.4.2.2, 2.4.2.3 | 33959_._337_._peg_._1944 or 33959_._337_._peg_._1945 or 33959_._337_._peg_._298 | -
uracil hydro-lyase (adding D-ribose 5-phosphate;pseudouridine-5'-phosphate-forming) | Uracil + ribose-5-phosphate → H2O + Pseudouridine 5'-phosphate | cytosol | 3.2.-.-, 4.2.1.70 | 33959_._337_._peg_._1213 and 33959_._337_._peg_._1386 and 33959_._337_._peg_._777 | -
UMP:diphosphate phospho-alpha-D-ribosyltransferase | Uracil + PRPP → PPi + H+ + UMP | cytosol | 2.4.2.9 | (33959_._337_._peg_._1531 or 33959_._337_._peg_._1536) and 33959_._337_._peg_._1189 | -

Genes: 33959_._337_._peg_._780, 33959_._337_._peg_._1026, 33959_._337_._peg_._1538, 33959_._337_._peg_._1353, 33959_._337_._peg_._1539, 33959_._337_._peg_._1534, 33959_._337_._peg_._1571, 33959_._337_._peg_._767, 33959_._337_._peg_._1185, 33959_._337_._peg_._1213, 33959_._337_._peg_._1386, 33959_._337_._peg_._777, 33959_._337_._peg_._1531, 33959_._337_._peg_._1536, 33959_._337_._peg_._1189, 33959_._337_._peg_._1329, 33959_._337_._peg_._1535, 33959_._337_._peg_._1384, 33959_._337_._peg_._1532, 33959_._337_._peg_._1385, 33959_._337_._peg_._1533, 33959_._337_._peg_._1944, 33959_._337_._peg_._1945, 33959_._337_._peg_._298, 33959_._337_._peg_._633, 33959_._337_._peg_._1948, 33959_._337_._peg_._640, 33959_._337_._peg_._584, 33959_._337_._peg_._1113, 33959_._337_._peg_._1814, 33959_._337_._peg_._139, 33959_._337_._peg_._736, 33959_._337_._peg_._1166, 33959_._337_._peg_._675, 33959_._337_._peg_._254

Subsystem: Pyrimidine metabolism